Organism: Weissella cibaria
Category: Metabolite Pathway / Metabolic
Propagated by homology from SMP0653495

## Summary
The metabolism of 1-Acyl-sn-glycero-3-phosphoethanolamine compounds represents a tightly coordinated sequence of biosynthetic and degradative processes that connect lipid metabolism with central carbon pathways such as glycolysis. The pathway typically begins with the formation of glycerol 3-phosphate, generated through the NADPH-dependent reduction of dihydroxyacetone phosphate (DHAP) by glycerol-3-phosphate dehydrogenase, linking the lipid pathway to glycolytic intermediates. This glycerol 3-phosphate then serves as a foundational scaffold for phospholipid biosynthesis. In the first acylation step, glycerol-3-phosphate acyltransferase transfers an acyl group from a corresponding acyl-CoA (such as lauroyl-, myristoyl-, or palmitoyl-CoA) to the sn-1 position, producing a lysophosphatidic acid (LysoPA) species. A second acyl chain, typically unsaturated, is added at the sn-2 position by 1-acylglycerol-3-phosphate O-acyltransferase, forming a fully acylated phosphatidic acid (PA). This PA is then activated by CDP-diglyceride synthetase using cytidine triphosphate (CTP) to yield CDP-diacylglycerol (CDP-DG), a key intermediate in the biosynthesis of phospholipids. Through the action of phosphatidylserine synthase, L-serine is incorporated to form phosphatidylserine (PS), which is subsequently decarboxylated by phosphatidylserine decarboxylase to produce phosphatidylethanolamine (PE). This PE can then undergo N-acylation of its ethanolamine headgroup, catalyzed by phospholipase A1, which transfers an additional acyl group (often saturated) from an acyl-CoA to form 1-Acyl-sn-glycero-3-phosphoethanolamine (N-acyl-PE). At this point, the N-acyl-PE molecule may function as a membrane-associated signaling or structural lipid. However, it can also be routed back into central metabolism. Glycerophosphoryl diester phosphodiesterase hydrolyzes the compound to yield 1-acyl-sn-glycerol 3-phosphate, ethanolamine, and a proton. The liberated ethanolamine is further catabolized by ethanolamine ammonia-lyase, which converts it into acetaldehyde and ammonia. Acetaldehyde is then oxidized by acetaldehyde dehydrogenase in the presence of NAD⁺ and Coenzyme A to form acetyl-CoA, a core metabolic intermediate that feeds directly into the TCA cycle or glycolysis via the acetyl-CoA.

Pathway: 1-Acyl-sn-glycero-3-phosphoglycerol (N-C14:0) metabolism (SMP0700745)